A KEGG organism pathway
Organism: Haloplanus rubicundus CBA1113 (Prokaryotes > Archaea > Methanobacteriota > Haloplanus)
Projected from a reference pathway through KEGG orthologs, so not all of it need apply to this organism.

Reactions:
1-Hydroxymethylnaphthalene => 1-Naphthaldehyde. 1-Hydroxymethylnaphthalene + NAD+ <=> 1-Naphthaldehyde + NADH + H+ (R06917, EC 1.1.1.1). Catalysed by alcohol dehydrogenase, propanol-preferring: DU500_16330.
(2-Naphthyl)methanol => 2-Naphthaldehyde. (2-Naphthyl)methanol + NAD+ <=> 2-Naphthaldehyde + NADH + H+ (R06927, EC 1.1.1.1). Catalysed by alcohol dehydrogenase, propanol-preferring: DU500_16330.

This pathway is Naphthalene degradation - Haloplanus rubicundus CBA1113.
KEGG pathway haj00626
Class: Metabolism > Xenobiotics biodegradation and metabolism
